One subsystem of MEint2297_SEED_model (joshamilton/Hamilton_acI_2017), a genome-scale metabolic model of an organism or community that the file does not name: 14 reactions and 15 genes.
The model file names no subsystems; reactions are grouped by the subsystem or pathway that their identifiers have in BiGG, VMH, KEGG or MetaCyc, so a group may be only a fragment of its pathway.

1. L-Proline:NAD+ 5-oxidoreductase, EC 1.5.1.2
   L-Proline + NAD ⇌ H+ + NADH + 1-Pyrroline-5-carboxylate  (cytosol_0)
   Genes: MEint2297_CDS_1758 or MEint2297_CDS_2716

2. L-Proline:NADP+ 5-oxidoreductase, EC 1.5.1.2
   NADP + L-Proline ⇌ H+ + 1-Pyrroline-5-carboxylate + NADPH  (cytosol_0)
   Genes: MEint2297_CDS_1758 or MEint2297_CDS_2716

3. N2-Acetyl-L-ornithine:2-oxoglutarate aminotransferase, EC 2.6.1.11
   2-Oxoglutarate + N-Acetylornithine ⇌ 2-Acetamido-5-oxopentanoate + L-Glutamate  (cytosol_0)
   Genes: MEint2297_CDS_2022

4. ATP:L-glutamate 5-phosphotransferase, EC 2.7.2.11
   H+ + ATP + L-Glutamate ⇌ L-Glutamyl 5-phosphate + ADP  (cytosol_0)
   Genes: MEint2297_CDS_2376

5. L-Glutamate-5-semialdehyde:NADP+ 5-oxidoreductase (phosphorylationg), EC 1.2.1.41
   L-Glutamyl 5-phosphate + NADPH → L-Glutamate5-semialdehyde + NADP + Phosphate  (cytosol_0)
   Genes: MEint2297_CDS_1545

6. L-glutamate 5-semialdehyde dehydratase (spontaneous)
   L-Glutamate5-semialdehyde → H+ + H2O + 1-Pyrroline-5-carboxylate  (cytosol_0)
   Genes: unknown gene

7. Acetyl-CoA:L-glutamate N-acetyltransferase, EC 2.3.1.1
   L-Glutamate + Acetyl-CoA → H+ + N-Acetyl-L-glutamate + CoA  (cytosol_0)
   Genes: MEint2297_CDS_2020

8. N2-Acetyl-L-ornithine:L-glutamate N-acetyltransferase, EC 2.3.1.35
   L-Glutamate + N-Acetylornithine ⇌ Ornithine + N-Acetyl-L-glutamate  (cytosol_0)
   Genes: MEint2297_CDS_2020

9. Carbamoyl-phosphate:L-ornithine carbamoyltransferase, EC 2.1.3.3
   Ornithine + Carbamoylphosphate → 2 H+ + Phosphate + Citrulline  (cytosol_0)
   Genes: MEint2297_CDS_1683

10. ATP:N-acetyl-L-glutamate 5-phosphotransferase, EC 2.7.2.8
   H+ + ATP + N-Acetyl-L-glutamate ⇌ n-acetylglutamyl-phosphate + ADP  (cytosol_0)
   Genes: MEint2297_CDS_2021

11. N-Acetyl-L-glutamate-5-semialdehyde:NADP+ 5-oxidoreductase, EC 1.2.1.38
   n-acetylglutamyl-phosphate + NADPH → NADP + 2-Acetamido-5-oxopentanoate + Phosphate  (cytosol_0)
   Genes: MEint2297_CDS_2019

12. 4-Aminobutyraldehyde:NAD+ oxidoreductase, EC 1.2.1.3
   4-Aminobutanal + NADP + H2O → 2 H+ + GABA + NADPH  (cytosol_0)
   Genes: MEint2297_CDS_2212 or MEint2297_CDS_1571 or MEint2297_CDS_2213

13. 4-aminobutanal:NAD+ 1-oxidoreductase, EC 1.2.1.3
   4-Aminobutanal + H2O + NAD → 2 H+ + NADH + GABA  (cytosol_0)
   Genes: (MEint2297_CDS_1524 or MEint2297_CDS_2326) or (MEint2297_CDS_2212 or MEint2297_CDS_1571 or MEint2297_CDS_2213)

14. Agmatine amidinohydrolase, EC 3.5.3.11
   H2O + Agmatine → Putrescine + Urea  (cytosol_0)
   Genes: MEint2297_CDS_1518

Subsystem: Arginine and proline metabolism